ZS_bin_21_pep (JianfengLiu1/Biohydrogen_GEMs_iMeta): Transport
Organism: an organism or community that the file does not name
65 reactions and 51 genes.
The model file names no subsystems; reactions are grouped by the subsystem or pathway that their identifiers have in BiGG, VMH, KEGG or MetaCyc, so a group may be only a fragment of its pathway.

- 3 AMP [extracellular space] + H+ [extracellular space] -> 3 AMP [cytosol] + H+ [cytosol]. 3  AMP transport inout via proton symport, no gene assigned. MetaNetX MNXR94856.
- Guanosine 3 phosphate [extracellular space] + H+ [extracellular space] -> Guanosine 3 phosphate [cytosol] + H+ [cytosol]. Guanosine 3  phsophate transport inout via proton symport, no gene assigned. MetaNetX MNXR94867.
- 3 UMP [extracellular space] + H+ [extracellular space] -> 3 UMP [cytosol] + H+ [cytosol]. 3  UMP transport in via proton symport, no gene assigned. MetaNetX MNXR94982.
- Acetate [cytosol] + H+ [extracellular space] -> Acetate [extracellular space] + H+ [cytosol]. Acetate reversible transport via proton symport, no gene assigned.
- L-Alanine [extracellular space] + ATP [cytosol] + H2O [cytosol] -> ADP [cytosol] + L-Alanine [cytosol] + H+ [cytosol] + Phosphate [cytosol]. L-alanine transport via ABC system, encoded by ZS_bin_21_GM000483 or ZS_bin_21_GM000484 or ZS_bin_21_GM000567 or (ZS_bin_21_GM000074 and ZS_bin_21_GM000075 and ZS_bin_21_GM000607). MetaNetX MNXR95703.
- L-Arabinose [extracellular space] + ATP [cytosol] + H2O [cytosol] -> ADP [cytosol] + L-Arabinose [cytosol] + H+ [cytosol] + Phosphate [cytosol]. L-arabinose transport via ABC system (EC 3.6.3.17), encoded by ZS_bin_21_GM000034. MetaNetX MNXR95935.
- L-Arabinose [extracellular space] + H+ [extracellular space] -> L-Arabinose [cytosol] + H+ [cytosol]. L-arabinose transport via proton symport, encoded by ZS_bin_21_GM000062. MetaNetX MNXR95936.
- L-Aspartate [extracellular space] + ATP [cytosol] + H2O [cytosol] -> ADP [cytosol] + L-Aspartate [cytosol] + H+ [cytosol] + Phosphate [cytosol]. L-aspartate transport via ABC system (EC 3.6.3.21), encoded by ZS_bin_21_GM000483 or ZS_bin_21_GM000484 or ZS_bin_21_GM000567 or (ZS_bin_21_GM000483 and ZS_bin_21_GM000484). Rhea 29039, 29040; MetaNetX MNXR96103.
- Beta-Alanine [extracellular space] + H+ [extracellular space] -> Beta-Alanine [cytosol] + H+ [cytosol]. Beta Alanine transport in via proton symport, no gene assigned. Rhea 29459, 29460; MetaNetX MNXR96212.
- ATP [cytosol] + Calcium [cytosol] + H2O [cytosol] -> ADP [cytosol] + Calcium [extracellular space] + H+ [cytosol] + Phosphate [cytosol]. Calcium efflux  via ABC system (EC 3.6.3.8), encoded by ZS_bin_21_GM000774. Rhea 18105, 18106; MetaNetX MNXR96435.
- ATP [cytosol] + Cadmium [cytosol] + H2O [cytosol] -> ADP [cytosol] + Cadmium [extracellular space] + H+ [cytosol] + Phosphate [cytosol]. Cadmium transport out via ABC system (EC 3.6.3.3, 3.6.3.46), encoded by ZS_bin_21_GM000150. Rhea 12132, 12133; MetaNetX MNXR96495.
- Cadmium [cytosol] + H+ [extracellular space] + Potassium [extracellular space] -> Cadmium [extracellular space] + H+ [cytosol] + Potassium [cytosol]. Cadminum transport out via antiport, encoded by ZS_bin_21_GM000554. MetaNetX MNXR96498.
- Potassium [extracellular space] <-> Potassium [cytosol]. Potassium transport via uniport (facilitated diffusion), encoded by ZS_bin_21_GM000730. Rhea 29463, 29464; MetaNetX MNXR100950.
- Citrate [extracellular space] + H+ [extracellular space] + Manganese [extracellular space] -> Citrate [cytosol] + H+ [cytosol] + Manganese [cytosol]. Citrate transport in via Mn complex, no gene assigned. MetaNetX MNXR96741.
- ATP [cytosol] + Co2+ [extracellular space] + H2O [cytosol] -> ADP [cytosol] + Co2+ [cytosol] + H+ [cytosol] + Phosphate [cytosol]. Cobalt transport via ABC system, encoded by ZS_bin_21_GM000220 or (ZS_bin_21_GM000220 and ZS_bin_21_GM000498). Rhea 32779, 32780; MetaNetX MNXR96862.
- ATP [cytosol] + L-Cystathionine [extracellular space] + H2O [cytosol] -> ADP [cytosol] + L-Cystathionine [cytosol] + H+ [cytosol] + Phosphate [cytosol]. L cystine transport via ABC system, no gene assigned. MetaNetX MNXR97023.
- ATP [cytosol] + L-Cysteine [extracellular space] + H2O [cytosol] -> ADP [cytosol] + L-Cysteine [cytosol] + H+ [cytosol] + Phosphate [cytosol]. L-cysteine transport via ABC system (EC 3.6.3.21), encoded by ZS_bin_21_GM000323 or ZS_bin_21_GM000483 or ZS_bin_21_GM000484 or ZS_bin_21_GM000567. Rhea 29783, 29784; MetaNetX MNXR97025.
- ATP [cytosol] + Cys Gly [extracellular space] + H2O [cytosol] -> ADP [cytosol] + Cys Gly [cytosol] + H+ [cytosol] + Phosphate [cytosol]. Dipeptide transport via ABC system  cgly, encoded by ZS_bin_21_GM000518. MetaNetX MNXR96656.
- DTMP [extracellular space] + H+ [extracellular space] -> DTMP [cytosol] + H+ [cytosol]. DTMP transport inout via proton symport, no gene assigned. MetaNetX MNXR97805.
- ATP [cytosol] + Fe2+ [extracellular space] + H2O [cytosol] -> ADP [cytosol] + Fe2+ [cytosol] + H+ [cytosol] + Phosphate [cytosol]. Iron (II) transport via ABC system, encoded by ZS_bin_21_GM001108. MetaNetX MNXR99504.
- ATP [cytosol] + Iron (Fe3+) [extracellular space] + H2O [cytosol] -> ADP [cytosol] + Iron (Fe3+) [cytosol] + H+ [cytosol] + Phosphate [cytosol]. Iron (III) transport via ABC system (EC 3.6.3.30), encoded by ZS_bin_21_GM001010. Rhea 12332, 12333; MetaNetX MNXR99525.
- Folate [extracellular space] + H+ [extracellular space] -> Folate [cytosol] + H+ [cytosol]. Folate transport via proton simport, no gene assigned. MetaNetX MNXR99612.
- D-Galactose [extracellular space] + H+ [extracellular space] -> D-Galactose [cytosol] + H+ [cytosol]. D galactose transport in via proton symport, encoded by ZS_bin_21_GM000361. Rhea 29019, 29020; MetaNetX MNXR100026.
- ATP [cytosol] + D-Glucose [extracellular space] + H2O [cytosol] -> ADP [cytosol] + D-Glucose [cytosol] + H+ [cytosol] + Phosphate [cytosol]. D-glucose transport via ABC system (EC 3.6.3.17), encoded by ZS_bin_21_GM000034 or ZS_bin_21_GM000410 or (ZS_bin_21_GM000062 and ZS_bin_21_GM000410). MetaNetX MNXR100236.
- ATP [cytosol] + L-Glutamine [extracellular space] + H2O [cytosol] -> ADP [cytosol] + L-Glutamine [cytosol] + H+ [cytosol] + Phosphate [cytosol]. L-glutamine transport via ABC system (EC 3.6.3.21), encoded by ZS_bin_21_GM000323 or ZS_bin_21_GM000483 or ZS_bin_21_GM000484 or ZS_bin_21_GM000567 or ZS_bin_21_GM000568. Rhea 29895, 29896; MetaNetX MNXR100258.
- ATP [cytosol] + L-Glutamate [extracellular space] + H2O [cytosol] -> ADP [cytosol] + L-Glutamate [cytosol] + H+ [cytosol] + Phosphate [cytosol]. L-glutamate transport via ABC system (EC 3.6.3.21), encoded by ZS_bin_21_GM000483 or ZS_bin_21_GM000484 or ZS_bin_21_GM000567 or (ZS_bin_21_GM000483 and ZS_bin_21_GM000484). Rhea 29035, 29036; MetaNetX MNXR100299.
- ATP [cytosol] + Glycine betaine [extracellular space] + H2O [cytosol] -> ADP [cytosol] + Glycine betaine [cytosol] + H+ [cytosol] + Phosphate [cytosol]. Glycine betaine transport via ABC system, encoded by ZS_bin_21_GM000055. Rhea 32783, 32784; MetaNetX MNXR100314.
- ATP [cytosol] + Glycerol 3-phosphate [extracellular space] + H2O [cytosol] -> ADP [cytosol] + Glycerol 3-phosphate [cytosol] + H+ [cytosol] + Phosphate [cytosol]. Sn-Glycerol 3-phosphate transport via ABC system (EC 3.6.3.20), encoded by ZS_bin_21_GM000034 or ZS_bin_21_GM000410. Rhea 21668, 21669; MetaNetX MNXR100320.
- ATP [cytosol] + Reduced glutathione [extracellular space] + H2O [cytosol] -> ADP [cytosol] + Reduced glutathione [cytosol] + H+ [cytosol] + Phosphate [cytosol]. Glutathione transport, encoded by ZS_bin_21_GM000323 or ZS_bin_21_GM000484 or ZS_bin_21_GM000517.
- Hydrogen sulfide [cytosol] <-> Hydrogen sulfide [extracellular space]. H2s transport (diffusion), spontaneous (no gene). MetaNetX MNXR100494.
- ATP [cytosol] + H2O [cytosol] + L-Histidine [extracellular space] -> ADP [cytosol] + H+ [cytosol] + L-Histidine [cytosol] + Phosphate [cytosol]. L-histidine transport via ABC system (EC 3.6.3.21), encoded by ZS_bin_21_GM000323 or ZS_bin_21_GM000483 or ZS_bin_21_GM000484 or ZS_bin_21_GM000567. Rhea 29891, 29892; MetaNetX MNXR100644.
- ATP [cytosol] + H2O [cytosol] + L-Isoleucine [extracellular space] -> ADP [cytosol] + H+ [cytosol] + L-Isoleucine [cytosol] + Phosphate [cytosol]. L-isoleucine transport via ABC system, encoded by ZS_bin_21_GM000483 or ZS_bin_21_GM000484 or ZS_bin_21_GM000567 or (ZS_bin_21_GM000074 and ZS_bin_21_GM000075 and ZS_bin_21_GM000607). Rhea 29819, 29820; MetaNetX MNXR100821.
- ATP [cytosol] + H2O [cytosol] + L-Leucine [extracellular space] -> ADP [cytosol] + H+ [cytosol] + L-Leucine [cytosol] + Phosphate [cytosol]. L-leucine transport via ABC system, encoded by ZS_bin_21_GM000483 or ZS_bin_21_GM000484 or ZS_bin_21_GM000567 or (ZS_bin_21_GM000074 and ZS_bin_21_GM000075 and ZS_bin_21_GM000607). Rhea 29807, 29808; MetaNetX MNXR101054.
- H+ [extracellular space] + Lipoate [extracellular space] -> H+ [cytosol] + Lipoate [cytosol]. Lipoate transport via proton symport, no gene assigned.
- ATP [cytosol] + H2O [cytosol] + Maltoheptaose [extracellular space] -> ADP [cytosol] + H+ [cytosol] + Maltoheptaose [cytosol] + Phosphate [cytosol]. MALTHPabc, encoded by ZS_bin_21_GM000410. MetaNetX MNXR101352.
- ATP [cytosol] + H2O [cytosol] + Maltohexaose [extracellular space] -> ADP [cytosol] + H+ [cytosol] + Maltohexaose [cytosol] + Phosphate [cytosol]. Maltohexaose transport via ABC system, encoded by ZS_bin_21_GM001058. MetaNetX MNXR101353.
- ATP [cytosol] + H2O [cytosol] + Maltotriose [extracellular space] -> ADP [cytosol] + H+ [cytosol] + Maltotriose [cytosol] + Phosphate [cytosol]. Maltotriose transport via ABC system (EC 3.6.3), encoded by ZS_bin_21_GM001058. MetaNetX MNXR101358.
- ATP [cytosol] + H2O [cytosol] + Maltose [extracellular space] -> ADP [cytosol] + H+ [cytosol] + Maltose [cytosol] + Phosphate [cytosol]. Maltose transport via ABC system (EC 3.6.3.19), encoded by ZS_bin_21_GM000034 or ZS_bin_21_GM000410 or ZS_bin_21_GM001058 or (ZS_bin_21_GM000062 and ZS_bin_21_GM000410) or (ZS_bin_21_GM000407 and ZS_bin_21_GM000408). Rhea 22132, 22133; MetaNetX MNXR101362.
- ATP [cytosol] + H2O [cytosol] + D-Methionine [extracellular space] -> ADP [cytosol] + H+ [cytosol] + D-Methionine [cytosol] + Phosphate [cytosol]. D-methionine transport via ABC system, encoded by ZS_bin_21_GM000158 or ZS_bin_21_GM000172 or ZS_bin_21_GM000915. Rhea 29767, 29768; MetaNetX MNXR101472.
- ATP [cytosol] + H2O [cytosol] + L Methionine S oxide [extracellular space] -> ADP [cytosol] + H+ [cytosol] + L Methionine S oxide [cytosol] + Phosphate [cytosol]. L methionine S oxide transport via ABC system, encoded by ZS_bin_21_GM000172. MetaNetX MNXR101482.
- ATP [cytosol] + H2O [cytosol] + L-Methionine [extracellular space] -> ADP [cytosol] + H+ [cytosol] + L-Methionine [cytosol] + Phosphate [cytosol]. L-methionine transport via ABC system, encoded by ZS_bin_21_GM000158 or ZS_bin_21_GM000172 or ZS_bin_21_GM000483 or ZS_bin_21_GM000484 or ZS_bin_21_GM000567. Rhea 29779, 29780; MetaNetX MNXR101489.
- Magnesium [cytosol] <-> Magnesium [extracellular space]. Magnesium transport in/out via permease (no H+), encoded by ZS_bin_21_GM000018. Rhea 29827, 29828; MetaNetX MNXR101507.
- 4 H+ [cytosol] + Sodium [cytosol] + NADH [cytosol] + Ubiquinone-8 [cytosol] -> 3 H+ [periplasm] + Sodium [periplasm] + NAD+ [cytosol] + Ubiquinol-8 [cytosol]. NADH: quinone oxidoreductas, NQR-type, encoded by ZS_bin_21_GM000315 and ZS_bin_21_GM000316 and ZS_bin_21_GM000317. MetaNetX MNXR101878.
- ATP [cytosol] + H2O [cytosol] + Phosphate [extracellular space] -> ADP [cytosol] + H+ [cytosol] + 2 Phosphate [cytosol]. Phosphate transport via ABC system (EC 3.6.3.27), encoded by ZS_bin_21_GM000856 or ZS_bin_21_GM000857 or (ZS_bin_21_GM000857 and ZS_bin_21_GM000858 and ZS_bin_21_GM000859 and ZS_bin_21_GM000860). Rhea 24440, 24441; MetaNetX MNXR102870.
- H2O [cytosol] + Sodium [cytosol] + Diphosphate [cytosol] -> H+ [cytosol] + Sodium [extracellular space] + 2 Phosphate [cytosol]. Inorganic diphosphatase (sodium translocation), encoded by ZS_bin_21_GM000298. MetaNetX MNXR103072.
- ATP [cytosol] + H2O [cytosol] + L-Proline [extracellular space] -> ADP [cytosol] + H+ [cytosol] + Phosphate [cytosol] + L-Proline [cytosol]. L-proline transport via ABC system, encoded by ZS_bin_21_GM000055 or ZS_bin_21_GM000483 or ZS_bin_21_GM000484 or ZS_bin_21_GM000567. Rhea 29815, 29816; MetaNetX MNXR103210.
- H+ [extracellular space] + O-Phospho-L-serine [extracellular space] -> H+ [cytosol] + O-Phospho-L-serine [cytosol]. O Phospho L serine transport in via proton symport, no gene assigned. MetaNetX MNXR103245.
- H+ [extracellular space] + Riboflavin C17H20N4O6 [extracellular space] -> H+ [cytosol] + Riboflavin C17H20N4O6 [cytosol]. Riboflavin transport in via proton symport, encoded by ZS_bin_21_GM001051. MetaNetX MNXR104030.
- ATP [cytosol] + H2O [cytosol] + Taurine [extracellular space] -> ADP [cytosol] + H+ [cytosol] + Phosphate [cytosol] + Taurine [cytosol]. Taurine transport via ABC system (EC 3.6.3.36), encoded by ZS_bin_21_GM000381 or ZS_bin_21_GM000382 or ZS_bin_21_GM000383 or (ZS_bin_21_GM000731 and ZS_bin_21_GM000732 and ZS_bin_21_GM000733). Rhea 14613, 14614; MetaNetX MNXR104732.
- ATP [cytosol] + H2O [cytosol] + Trehalose [extracellular space] -> ADP [cytosol] + H+ [cytosol] + Phosphate [cytosol] + Trehalose [cytosol]. Trehalose  transport via ABC system, encoded by ZS_bin_21_GM000410. MetaNetX MNXR104930.
- ATP [cytosol] + H2O [cytosol] + L-Valine [extracellular space] -> ADP [cytosol] + H+ [cytosol] + Phosphate [cytosol] + L-Valine [cytosol]. L-valine transport via ABC system, encoded by ZS_bin_21_GM000483 or ZS_bin_21_GM000484 or ZS_bin_21_GM000567 or (ZS_bin_21_GM000074 and ZS_bin_21_GM000075 and ZS_bin_21_GM000607). Rhea 29803, 29804; MetaNetX MNXR105187.
- ATP [cytosol] + H2O [cytosol] + D-Xylose [extracellular space] -> ADP [cytosol] + H+ [cytosol] + Phosphate [cytosol] + D-Xylose [cytosol]. D-xylose transport via ABC system, encoded by ZS_bin_21_GM000518 and ZS_bin_21_GM000519. Rhea 29899, 29900; MetaNetX MNXR105268.
- H+ [extracellular space] + D-Xylose [extracellular space] -> H+ [cytosol] + D-Xylose [cytosol]. D-xylose transport in via proton symport, encoded by ZS_bin_21_GM000062. Rhea 28959, 28960; MetaNetX MNXR105271.
- H+ [extracellular space] + Potassium [extracellular space] + Zinc [cytosol] -> H+ [cytosol] + Potassium [cytosol] + Zinc [extracellular space]. Zinc transport out via antiport, encoded by ZS_bin_21_GM000554. MetaNetX MNXR105279.
- R Acetoin [extracellular space] + ATP [cytosol] + H2O [cytosol] -> R Acetoin [cytosol] + ADP [cytosol] + H+ [cytosol] + Phosphate [cytosol]. Acetoin transport via ABC system, encoded by ZS_bin_21_GM000399 or ZS_bin_21_GM000456. MetaNetX MNXR95424.
- R Acetoin [cytosol] + ATP [cytosol] + H2O [cytosol] -> R Acetoin [extracellular space] + ADP [cytosol] + H+ [cytosol] + Phosphate [cytosol]. Acetoin efflux  via ABC system, encoded by ZS_bin_21_GM000399. MetaNetX MNXR95425.
- ATP [cytosol] + Copper [extracellular space] + H2O [cytosol] -> ADP [cytosol] + Copper [cytosol] + H+ [cytosol] + Phosphate [cytosol]. Copper transport via ABC system (EC 3.6.3.4), encoded by ZS_bin_21_GM000346. Rhea 10376, 10377; MetaNetX MNXR96952.
- ATP [cytosol] + Copper [cytosol] + H2O [cytosol] -> ADP [cytosol] + Copper [extracellular space] + H+ [cytosol] + Phosphate [cytosol]. Copper export via ATPase (EC 3.6.3.4), encoded by ZS_bin_21_GM000150. Rhea 10376, 10377; MetaNetX MNXR96950.
- ATP [cytosol] + H2O [cytosol] + D-Ribose [extracellular space] -> ADP [cytosol] + H+ [cytosol] + Phosphate [cytosol] + D-Ribose [cytosol]. D-ribose transport via ABC system (EC 3.6.3.17), encoded by ZS_bin_21_GM000034 or ZS_bin_21_GM000410 or ZS_bin_21_GM000954 or (ZS_bin_21_GM000062 and ZS_bin_21_GM000410). Rhea 29903, 29904; MetaNetX MNXR104034.
- ATP [cytosol] + H2O [cytosol] + D-Ribose [cytosol] -> ADP [cytosol] + H+ [cytosol] + Phosphate [cytosol] + D-Ribose [extracellular space]. D ribose transport out via ABC system, encoded by ZS_bin_21_GM000954. Rhea 29903, 29904; MetaNetX MNXR104035.
Boundary reactions, extracellular space, both ways: L Arabinitol; Chloride; D-Fructose 6-phosphate.
Boundary reactions, cytosol, both ways: Co2+; Diacetyl.